Arginine and proline metabolism in an organism or community that the file does not name
Subsystem of FNEB6-bin-10_model_KBase_model (celawson87/reverseEcology), a genome-scale metabolic model of an organism or community that the file does not name. It holds 28 reactions and 37 genes.
The model file names no subsystems; reactions are grouped by the subsystem or pathway that their identifiers have in BiGG, VMH, KEGG or MetaCyc, so a group may be only a fragment of its pathway.

1. Creatinine iminohydrolase, EC 3.5.4.1, 3.5.4.21
   H2O + H+ + Creatinine <-> NH3 + N-Methylhydantoin  (cytosol_0)
   Genes: FNEB6-bin-10.genome.CDS.10129

2. 1-Pyrroline-4-hydroxy-2-carboxylate aminohydrolase (decyclizing), EC 3.5.4.22
   NH3 + 2,5-Dioxopentanoate -> H2O + H+ + 1-Pyrroline-4-hydroxy-2-carboxylate  (cytosol_0)
   Genes: ((FNEB6-bin-10.genome.CDS.10487)) or ((FNEB6-bin-10.genome.CDS.13686))

3. gamma-glutamyl-gamma aminobutyric acid dehydrogenase, EC 1.2.1.-
   H2O + NADP + gamma-glutamyl-gamma-butyraldehyde -> NADPH + 2 H+ + gamma-Glutamyl-GABA  (cytosol_0)
   Genes: FNEB6-bin-10.genome.CDS.10945 or FNEB6-bin-10.genome.CDS.13185

4. L-Arginine iminohydrolase, EC 3.5.3.6
   H2O + L-Arginine -> NH3 + Citrulline  (cytosol_0)
   Genes: ((FNEB6-bin-10.genome.CDS.8333)) or ((FNEB6-bin-10.genome.CDS.8333))

5. Proline dehydrogenase, EC 1.5.99.8
   FAD + L-Proline <-> FADH2 + 1-Pyrroline-5-carboxylate  (cytosol_0)
   Genes: FNEB6-bin-10.genome.CDS.7812

6. N2-Acetyl-L-ornithine:2-oxoglutarate aminotransferase, EC 2.6.1.11
   2-Oxoglutarate + N-Acetylornithine <-> L-Glutamate + 2-Acetamido-5-oxopentanoate  (cytosol_0)
   Genes: FNEB6-bin-10.genome.CDS.13603 or FNEB6-bin-10.genome.CDS.10690

7. ATP:L-glutamate 5-phosphotransferase, EC 2.7.2.11
   ATP + L-Glutamate <-> ADP + L-Glutamyl 5-phosphate  (cytosol_0)
   Genes: FNEB6-bin-10.genome.CDS.10730

8. L glutamate 5 semialdehyde NADP 5 oxidoreductase phosphorylating, EC 1.2.1.41
   NADPH + H+ + L-Glutamyl 5-phosphate -> NADP + Phosphate + L-Glutamate5-semialdehyde  (cytosol_0)
   Genes: FNEB6-bin-10.genome.CDS.10731

9. L-glutamate 5-semialdehyde dehydratase (spontaneous)
   L-Glutamate5-semialdehyde -> H2O + H+ + 1-Pyrroline-5-carboxylate  (cytosol_0)
   Genes: unknown gene

10. L-Glutamate 5-semialdehyde:NAD+ oxidoreductase, EC 1.2.1.88, 1.5.1.12
   H2O + NAD + L-Glutamate5-semialdehyde -> NADH + L-Glutamate + 2 H+  (cytosol_0)
   Genes: FNEB6-bin-10.genome.CDS.7812

11. Acetyl-CoA:L-glutamate N-acetyltransferase, EC 2.3.1.1
   Acetyl-CoA + L-Glutamate -> CoA + H+ + N-Acetyl-L-glutamate  (cytosol_0)
   Genes: FNEB6-bin-10.genome.CDS.10893

12. N2-Acetyl-L-ornithine:L-glutamate N-acetyltransferase, EC 2.3.1.35
   L-Glutamate + N-Acetylornithine <-> Ornithine + N-Acetyl-L-glutamate  (cytosol_0)
   Genes: FNEB6-bin-10.genome.CDS.10893

13. L ornithine carboxy lyase putrescine forming, EC 4.1.1.17
   Ornithine + H+ -> CO2 + Putrescine  (cytosol_0)
   Genes: FNEB6-bin-10.genome.CDS.12663

14. N2-Acetyl-L-ornithine amidohydrolase, EC 3.5.1.14, 3.5.1.16
   H2O + N-Acetylornithine <-> Acetate + Ornithine  (cytosol_0)
   Genes: ((FNEB6-bin-10.genome.CDS.9395 or FNEB6-bin-10.genome.CDS.10020 or FNEB6-bin-10.genome.CDS.12961)) or ((FNEB6-bin-10.genome.CDS.12765 or FNEB6-bin-10.genome.CDS.10299))

15. L Arginine 4 aminobutanoate amidinotransferase, EC 2.1.4.1
   L-Arginine + GABA <-> Ornithine + 4-Guanidinobutanoate  (cytosol_0)
   Genes: FNEB6-bin-10.genome.CDS.9969

16. Carbamoyl-phosphate:L-ornithine carbamoyltransferase, EC 2.1.3.3
   Ornithine + Carbamoylphosphate -> Phosphate + H+ + Citrulline  (cytosol_0)
   Genes: FNEB6-bin-10.genome.CDS.13604

17. 4-Guanidinobutanoate amidinohydrolase, EC 3.5.3.7
   H2O + 4-Guanidinobutanoate <-> Urea + GABA  (cytosol_0)
   Genes: FNEB6-bin-10.genome.CDS.7523

18. ATP:N-acetyl-L-glutamate 5-phosphotransferase, EC 2.7.2.8
   ATP + N-Acetyl-L-glutamate <-> ADP + n-acetylglutamyl-phosphate  (cytosol_0)
   Genes: ((FNEB6-bin-10.genome.CDS.13615 or FNEB6-bin-10.genome.CDS.10952)) or ((FNEB6-bin-10.genome.CDS.13615 or FNEB6-bin-10.genome.CDS.10952))

19. N acetyl L glutamate 5 semialdehyde NADP 5 oxidoreductase phosphrylating, EC 1.2.1.38
   NADPH + H+ + n-acetylglutamyl-phosphate -> NADP + Phosphate + 2-Acetamido-5-oxopentanoate  (cytosol_0)
   Genes: FNEB6-bin-10.genome.CDS.10412 or FNEB6-bin-10.genome.CDS.10413

20. 4-Guanidinobutanamide amidohydrolase, EC 3.5.1.4
   H2O + 4-Guanidinobutanamide -> NH3 + 4-Guanidinobutanoate  (cytosol_0)
   Genes: FNEB6-bin-10.genome.CDS.10900 or FNEB6-bin-10.genome.CDS.9379

21. L-Arginine amidinohydrolase, EC 3.5.3.1
   H2O + L-Arginine -> Ornithine + Urea  (cytosol_0)
   Genes: FNEB6-bin-10.genome.CDS.14219

22. carbamoyl-phosphate:N2-acetyl-L-ornithine carbamoyltransferase, EC 2.1.3.9
   Carbamoylphosphate + N-Acetylornithine -> Phosphate + H+ + N-Acetyl-L-citrulline  (cytosol_0)
   Genes: FNEB6-bin-10.genome.CDS.11397

23. trans 4 Hydroxy L proline acceptor oxidoreductase, EC 1.5.-.-
   FAD + trans-4-Hydroxy-L-proline <-> FADH2 + 3-Hydroxy-L-1-pyrroline-5-carboxylate  (cytosol_0)
   Genes: FNEB6-bin-10.genome.CDS.7812

24. 4-Aminobutyraldehyde:NAD+ oxidoreductase, EC 1.2.1.3
   H2O + NADP + 4-Aminobutanal -> NADPH + 2 H+ + GABA  (cytosol_0)
   Genes: FNEB6-bin-10.genome.CDS.11591 or FNEB6-bin-10.genome.CDS.9863 or FNEB6-bin-10.genome.CDS.13174 or FNEB6-bin-10.genome.CDS.9733

25. 4-aminobutanal:NAD+ 1-oxidoreductase, EC 1.2.1.-, 1.2.1.19, 1.2.1.3
   H2O + NAD + 4-Aminobutanal -> NADH + 2 H+ + GABA  (cytosol_0)
   Genes: ((FNEB6-bin-10.genome.CDS.9863 or FNEB6-bin-10.genome.CDS.11591 or FNEB6-bin-10.genome.CDS.13174 or FNEB6-bin-10.genome.CDS.9733)) or ((FNEB6-bin-10.genome.CDS.10945 or FNEB6-bin-10.genome.CDS.13185))

26. rxn05126, EC 1.2.1.-
   H2O + NAD + gamma-glutamyl-gamma-butyraldehyde -> NADH + 2 H+ + gamma-Glutamyl-GABA  (cytosol_0)
   Genes: FNEB6-bin-10.genome.CDS.10945 or FNEB6-bin-10.genome.CDS.13185

27. N2-succinyl-L-arginine iminohydrolase (decarboxylating), EC 2.6.1.69, 3.5.3.23
   2 H2O + 2 H+ + N2-Succinyl-L-arginine -> CO2 + 2 NH3 + N2-Succinyl-L-ornithine  (cytosol_0)
   Genes: FNEB6-bin-10.genome.CDS.8333

28. Urea-1-carboxylate amidohydrolase, EC 3.5.1.54
   H2O + 3 H+ + Allophanate -> 2 CO2 + 2 NH3  (cytosol_0)
   Genes: ((FNEB6-bin-10.genome.CDS.10021 or FNEB6-bin-10.genome.CDS.13344)) or ((FNEB6-bin-10.genome.CDS.10681) and (FNEB6-bin-10.genome.CDS.10680))